Drug metabolism - other enzymes in Corynebacterium jeikeium
Subsystem of 38289.55 (emmamglass/PATHGENN), a genome-scale metabolic model of Corynebacterium jeikeium. It holds 10 reactions and 15 genes.
The model file names no subsystems; reactions are grouped by the subsystem or pathway that their identifiers have in BiGG, VMH, KEGG or MetaCyc, so a group may be only a fragment of its pathway.
Gene identifiers with a prefix, such as coa:DR71_1163, appear to be sequence matches in KEGG and can belong to other species.

1. 5'-deoxy-5-fluorouridine:phosphate deoxy-alpha-D-ribosyltransferase (rxn11750_c), EC 2.4.2.4
   5-FU + 5-Deoxyribose-1-phosphate -> Doxifluridine + Phosphate  (cytosol)
   Genes: coa:DR71_1163

2. 5'-deoxy-5-fluorocytidine aminohydrolase (rxn11749_c), EC 3.5.4.5
   5'-Deoxy-5-fluorocytidine + H2O + H+ <-> Doxifluridine + NH3  (cytosol)
   Genes: dau:Daud_2046 or coa:DR71_1164

3. 5-fluorodeoxyuridine:phosphate deoxy-alpha-D-ribosyltransferase (rxn11758_c), EC 2.4.2.4
   deoxyribose-1-phosphate + 5-FU -> Floxuridine + Phosphate  (cytosol)
   Genes: coa:DR71_1163

4. ATP:5-fluorodeoxyuridine 5'-phosphotransferase (rxn11761_c), EC 2.7.1.21
   ATP + Floxuridine <-> 5-Fluorodeoxyuridine monophosphate + ADP + H+  (cytosol)
   Genes: coa:DR71_386

5. 6-Methylthiopurine 5'-Monophosphate Ribonucleotide:Diphosphate Phospho-D-Ribosyltransferase (rxn11766_c), EC 2.4.2.8
   6-Methylmercaptopurine + PRPP <-> 6-Methylthioinosine-5'-monophosphate + PPi + H+  (cytosol)
   Genes: coa:DR71_807

6. 6-Thioinosine 5'-Monophosphate:Diphosphate Phospho-D-Ribosyltransferase (rxn11765_c), EC 2.4.2.8
   Mercaptopurine + PRPP <-> 6-Thioinosine 5'-monophosphate + PPi + H+  (cytosol)
   Genes: coa:DR71_807

7. 6-thioinosine 5'-monophosphate:NAD+ oxidoreductase (rxn11768_c), EC 1.1.1.205
   6-Thioinosine 5'-monophosphate + H2O + NAD <-> 6-Thioxanthine 5'-monophosphate + NADH + H+  (cytosol)
   Genes: chh:A0O34_11235 or coa:DR71_1510 or coa:DR71_1511 or cau:Caur_0616 or strr:EKD16_02730 or coa:DR71_450

8. 6-Thioxanthine 5'-Monophosphate:L-Glutamine Amido-Ligase (Amp-Forming) (rxn11772_c), EC 6.3.5.2
   6-Thioxanthine 5'-monophosphate + H2O + ATP + L-Glutamine <-> 6-Thioguanosine monophosphate + PPi + AMP + L-Glutamate + 3 H+  (cytosol)
   Genes: coa:DR71_1513 or coa:DR71_23 or coa:DR71_24

9. 6-Thioguanosine Monophosphate:Diphosphate Phospho-D-Ribosyltransferase (rxn11773_c), EC 2.4.2.8
   Thioguanine + PRPP <-> PPi + H+ + 6-Thioguanosine monophosphate  (cytosol)
   Genes: coa:DR71_807

10. ATP:5-fluorouridine 5'-phosphotransferase (rxn11760_c), EC 2.7.1.48
   5-Fluorouridine + ATP <-> 5-Fluorouridine monophosphate + ADP + H+  (cytosol)
   Genes: dva:DAD186_15460

Genes: coa:DR71_1163, coa:DR71_1513, coa:DR71_23, coa:DR71_24, chh:A0O34_11235, coa:DR71_1510, coa:DR71_1511, cau:Caur_0616, strr:EKD16_02730, coa:DR71_450, dau:Daud_2046, coa:DR71_1164, coa:DR71_807, coa:DR71_386, dva:DAD186_15460